bin_067 (David-Lee86/min-com-choc): L-serine biosynthesis I
Organism: an organism or community that the file does not name
3 reactions and 11 genes.

1. 3-Phospho-D-glycerate:NAD+ 2-oxidoreductase (PGLYCDEHYDROG-RXN)
   3-phospho-D-glycerate + NAD+ <=> H+ + 3-phosphooxypyruvate + NADH  (cytosol)
   Genes: (bin_067_contig8_33062_33532_+) or (bin_067_contig3_169257_169544_+) or (bin_067_contig8_367250_368362_-) or (bin_067_contig8_80158_80574_+) or (bin_067_contig16_4464_4862_+) or (bin_067_contig11_2180_2527_-) or (bin_067_contig8_80640_80786_+) or (bin_067_contig4_212323_213258_+)

2. 3-Phosphoserine:2-oxoglutarate aminotransferase (PSERTRANSAM-RXN)
   O-phospho-L-serine + 2-oxoglutarate <=> L-glutamate + 3-phosphooxypyruvate  (cytosol)
   Genes: (bin_067_contig8_368364_368636_-) or (bin_067_contig8_369269_369457_-) or (bin_067_contig8_368842_369237_-)

3. L-O-Phosphoserine phosphohydrolase (RXN0-5114)
   O-phospho-L-serine + H2O => L-serine + phosphate  (cytosol)